One subsystem of The Consensus Genome-Scale Metabolic Model of Yeast (SysBioChalmers/workshops), a genome-scale metabolic model of Saccharomyces cerevisiae S288C: 21 reactions and 28 genes.

1. gamma-glutamylcysteine synthetase, EC 6.3.2.2
   ATP + L-cysteine + L-glutamate -> ADP + H+ + L-gamma-glutamyl-L-cysteine + phosphate  (cytoplasm)
   Genes: GSH1

2. glutathione synthetase, EC 6.3.2.3
   ATP + L-gamma-glutamyl-L-cysteine + L-glycine -> ADP + glutathione + H+ + phosphate  (cytoplasm)
   Genes: GSH2

3. g-glutamyltransferase, EC 2.3.2.2, 3.4.19.13
   glutathione + L-alanine -> L-cysteinylglycine + L-gamma-glutamyl-L-alanine  (cytoplasm)
   Genes: ECM38

4. glutathione peridoxase, EC 1.11.1.15, 1.11.1.9
   2 glutathione + hydrogen peroxide <-> glutathione disulfide + 2 H2O  (cytoplasm)
   Genes: URE2 or GPX2 or GRX1 or GRX2 or HYR1 or GPX1

5. glutathione oxidoreductase, EC 1.8.1.7
   glutathione disulfide + H+ + NADPH -> 2 glutathione + NADP(+)  (cytoplasm)
   Genes: (GRX1 and GLR1) or (GRX3 and GLR1) or (GRX2 and GLR1) or (GRX4 and GLR1)

6. glucose 6-phosphate dehydrogenase, EC 1.1.1.49
   D-glucose 6-phosphate + NADP(+) -> 6-O-phosphono-D-glucono-1,5-lactone + H+ + NADPH  (cytoplasm)
   Genes: ZWF1

7. isocitrate dehydrogenase (NADP), EC 1.1.1.42
   isocitrate + NADP(+) <-> 2-oxoglutarate + CO2 + NADPH  (cytoplasm)
   Genes: IDP2

8. phosphogluconate dehydrogenase, EC 1.1.1.44
   6-phospho-D-gluconate + NADP(+) -> CO2 + D-ribulose 5-phosphate + NADPH  (cytoplasm)
   Genes: GND2 or GND1

9. glutathione oxidoreductase, EC 1.8.1.7
   glutathione disulfide + H+ + NADPH -> 2 glutathione + NADP(+)  (mitochondrion)
   Genes: GRX5 and GLR1

10. isocitrate dehydrogenase, EC 1.1.1.42
   isocitrate + NADP(+) -> 2-oxoglutarate + CO2 + NADPH  (mitochondrion)
   Genes: IDP1

11. isocitrate dehydrogenase (NADP+), peroxisomal, EC 1.1.1.42
   isocitrate + NADP(+) -> 2-oxoglutarate + CO2 + NADPH  (peroxisome)
   Genes: IDP3

12. ornithine decarboxylase, EC 4.1.1.17
   H+ + ornithine -> CO2 + putrescine  (cytoplasm)
   Genes: SPE1

13. spermidine synthase, EC 2.5.1.16
   putrescine + S-adenosylmethioninamine -> 5'-S-methyl-5'-thioadenosine + H+ + spermidine  (cytoplasm)
   Genes: SPE3

14. spermine synthase, EC 2.5.1.22
   S-adenosylmethioninamine + spermidine -> 5'-S-methyl-5'-thioadenosine + H+ + spermine  (cytoplasm)
   Genes: SPE4

15. ribonucleotide reductase, EC 1.17.4.1
   ADP + TRX1 -> dADP + H2O + TRX1 disulphide  (cytoplasm)
   Genes: RNR1 or RNR4 or RNR3 or RNR2

16. ribonucleotide reductase, EC 1.17.4.1
   ADP + TRX1 -> dADP + H2O + TRX1 disulphide  (nucleus)
   Genes: RNR1 or RNR4 or RNR3 or RNR2

17. ribonucleotide reductase, EC 1.17.4.1
   CDP + TRX1 -> dCDP + H2O + TRX1 disulphide  (cytoplasm)
   Genes: RNR1 or RNR4 or RNR3 or RNR2

18. ribonucleotide reductase, EC 1.17.4.1
   CDP + TRX1 -> dCDP + H2O + TRX1 disulphide  (nucleus)
   Genes: RNR1 or RNR4 or RNR3 or RNR2

19. ribonucleotide reductase, EC 1.17.4.1
   GDP + TRX1 -> dGDP + H2O + TRX1 disulphide  (cytoplasm)
   Genes: RNR1 or RNR4 or RNR3 or RNR2

20. ribonucleotide reductase, EC 1.17.4.1
   GDP + TRX1 -> dGDP + H2O + TRX1 disulphide  (nucleus)
   Genes: RNR1 or RNR4 or RNR3 or RNR2

21. thioredoxin reductase (NADPH), EC 1.8.1.7, 1.8.1.9
   H+ + NADPH + TRX1 disulphide -> NADP(+) + TRX1  (mitochondrion)
   Genes: (TRX3 and TRR2) or (TRX3 and GLR1)

Subsystem: Glutathione metabolism